252583.6 (emmamglass/ProbioticsAndWomensHealth): Carbon fixation in photosynthetic organisms
Organism: Vibrio ezurae
3 reactions and 3 genes.
The model file names no subsystems; reactions are grouped by the subsystem or pathway that their identifiers have in BiGG, VMH, KEGG or MetaCyc, so a group may be only a fragment of its pathway.
Gene identifiers with a prefix, such as vbr:A6E01_01155, appear to be sequence matches in KEGG and can belong to other species.

reaction | equation | compartment | EC | gene rule | PMID
rxn38263_c: 5-phosphoribulose kinase | ATP + D-Ribulose5-phosphate <-> D-Ribulose 1,5-bisphosphate + ADP + H+ | cytosol | 2.7.1.19 | vbr:A6E01_01155 | -
rxn31366_c: Transketolase, Putative | D-fructose-6-phosphate + Glyceraldehyde3-phosphate <-> D-Xylulose5-phosphate + D-Erythrose4-phosphate | cytosol | 2.2.1.1 | vbr:A6E01_11025 | -
rxn31868_c: Sedoheptulose 1,7-Bisphosphate D-Glyceraldehyde-3-Phosphate-Lyase | D-Erythrose4-phosphate + Glycerone-phosphate <-> Sedoheptulose 1,7-bisphosphate | cytosol | 4.1.2.-, 4.1.2.13 | vbr:A6E01_11010 | -

Genes: vbr:A6E01_01155, vbr:A6E01_11010, vbr:A6E01_11025